# Cardiolipin Biosynthesis CL(15:0/18:1(11Z)/18:3(9Z,12Z,15Z)/20:4(8Z,11Z,14Z,17Z)) (SMP0098080, PW099103)

Organism: Drosophila melanogaster
Category: Metabolite Pathway / Metabolic

## Description
Cardiolipin (CL) is an important component of the inner mitochondrial membrane where it constitutes about 20% of the total lipid composition. It is essential for the optimal function of numerous enzymes that are involved in mitochondrial energy metabolism (Wikipedia). Cardiolipin biosynthesis occurs mainly in the mitochondria, but there also exists an alternative synthesis route for CDP-diacylglycerol that takes place in the endoplasmic reticulum. This second route may supplement this pathway. All membrane-localized enzymes are coloured dark green in the image. First, dihydroxyacetone phosphate (or glycerone phosphate) from glycolysis is used by the cytosolic enzyme glycerol-3-phosphate dehydrogenase [NAD(+)] to synthesize sn-glycerol 3-phosphate. Second, the mitochondrial outer membrane enzyme glycerol-3-phosphate acyltransferase esterifies an acyl-group to the sn-1 position of sn-glycerol 3-phosphate to form 1-acyl-sn-glycerol 3-phosphate (lysophosphatidic acid or LPA). Third, the enzyme 1-acyl-sn-glycerol-3-phosphate acyltransferase converts LPA into phosphatidic acid (PA or 1,2-diacyl-sn-glycerol 3-phosphate) by esterifying an acyl-group to the sn-2 position of the glycerol backbone. PA is then transferred to the inner mitochondrial membrane to continue cardiolipin synthesis. Fourth, magnesium-dependent phosphatidate cytidylyltransferase catalyzes the conversion of PA into CDP-diacylglycerol. Fifth, CDP-diacylglycerol--glycerol-3-phosphate 3-phosphatidyltransferase synthesizes phosphatidylglycerophosphate (PGP). Sixth, phosphatidylglycerophosphatase and protein-tyrosine phosphatase dephosphorylates PGP to form phosphatidylglycerol (PG). Last, cardiolipin synthase catalyzes the synthesis of cardiolipin by transferring a phosphatidyl group from a second CDP-diacylglycerol to PG. It requires a divalent metal cation cofactor.

## Reactions and transport
1. NADH + Dihydroxyacetone phosphate + Hydrogen Ion => NAD + Glycerol 3-phosphate; catalyst: Glycerol-3-phosphate dehydrogenase [NAD(+)], cytoplasmic (Gpdh)
2. Pentadecanoyl-CoA + Glycerol 3-phosphate => Coenzyme A + LPA(15:0/0:0); catalyst: BcDNA.GH07066 (mino)
3. LPA(15:0/0:0) + cis-Vaccenoyl-CoA => Coenzyme A + PA(15:0/18:1(11Z)); catalyst: 1-acyl-sn-glycerol-3-phosphate acyltransferase (Agpat1)
4. Transport: PA(15:0/18:1(11Z)) [Mitochondrial Outer Membrane] => PA(15:0/18:1(11Z)) [Mitochondrial Inner Membrane]
5. Cytidine triphosphate + PA(15:0/18:1(11Z)) => Pyrophosphate + CDP-DG(15:0/18:1(11Z)); catalyst: Phosphatidate cytidylyltransferase (CdsA-RA); EC 2.7.7.41
6. Glycerol 3-phosphate + CDP-DG(15:0/18:1(11Z)) => Cytidine monophosphate + PGP(15:0/18:1(11Z)); catalyst: CDP-diacylglycerol--glycerol-3-phosphate 3-phosphatidyltransferase (PL D); EC 2.7.8.5
7. Water + PGP(15:0/18:1(11Z)) => PG(15:0/18:1(11Z)) + Phosphate; catalyst: Phosphatidylglycerophosphatase and protein-tyrosine phosphatase 1 (PTPMT1)
8. CDP-DG(18:3(9Z,12Z,15Z)/20:4(8Z,11Z,14Z,17Z)) + PG(15:0/18:1(11Z)) => Cytidine monophosphate + CL(15:0/18:1(11Z)/18:3(9Z,12Z,15Z)/20:4(8Z,11Z,14Z,17Z)); catalyst: Probable cardiolipin synthase (CMP-forming) (CLS)

## Linked pathways
Glycolysis via Dihydroxyacetone phosphate

## Proteins
Phosphatidate cytidylyltransferase (CdsA-RA, B6IDT4); BcDNA.GH07066 (mino, Q9Y137); 1-acyl-sn-glycerol-3-phosphate acyltransferase (Agpat1, Q9VYJ4); Glycerol-3-phosphate dehydrogenase [NAD(+)], cytoplasmic (Gpdh, Q9VML0); CDP-diacylglycerol--glycerol-3-phosphate 3-phosphatidyltransferase (PL D, Q9VE36); Phosphatidylglycerophosphatase and protein-tyrosine phosphatase 1 (PTPMT1, Q9VCI6); Probable cardiolipin synthase (CMP-forming) (CLS, Q9VBN4)

## Metabolites
CDP-DG(15:0/18:1(11Z)); CDP-DG(18:3(9Z,12Z,15Z)/20:4(8Z,11Z,14Z,17Z)); CL(15:0/18:1(11Z)/18:3(9Z,12Z,15Z)/20:4(8Z,11Z,14Z,17Z)); Coenzyme A; Cytidine monophosphate; Cytidine triphosphate; Dihydroxyacetone phosphate; Glycerol 3-phosphate; Hydrogen Ion; LPA(15:0/0:0); NAD; NADH; PA(15:0/18:1(11Z)); PG(15:0/18:1(11Z)); PGP(15:0/18:1(11Z)); Pentadecanoyl-CoA; Phosphate; Pyrophosphate; Water; cis-Vaccenoyl-CoA

## References
PMID 21676256, PMID 22409430, PMID 21985965, PMID 10731132, PMID 12537568, PMID 12537572